L_lactis_NZ9000 (DriesClose/Validation-PaRMMoSaHN): adenine and adenosine salvage I
Organism: an organism or community that the file does not name
15 reactions and 6 genes.

reaction | equation | compartment | EC | gene rule | PMID
rxn01138_c0: Adenosine:phosphate alpha-D-ribosyltransferase | Phosphate + Adenosine <-> Adenine + Ribose 1-phosphate | cytosol | 2.4.2.1 | KDHFCO_08290 | -
rxn00139_c0: AMP:diphosphate phospho-D-ribosyltransferase | PRPP + Adenine -> PPi + H+ + AMP | cytosol | 2.4.2.7 | KDHFCO_00090 or KDHFCO_03220 or KDHFCO_05205 | -
rxn01859_c0: Deoxyadenosine:orthophosphate ribosyltransferase | Phosphate + Deoxyadenosine <-> Adenine + deoxyribose-1-phosphate | cytosol | 2.4.2.1 | KDHFCO_08290 | -
rxn01446_c0: Deoxyguanosine:orthophosphate ribosyltransferase | Phosphate + Deoxyguanosine <-> Guanine + deoxyribose-1-phosphate | cytosol | 2.4.2.2, 2.4.2.4 | KDHFCO_05560 or KDHFCO_08290 | -
rxn00915_c0: GMP:diphosphate 5-phospho-alpha-D-ribosyltransferase | PRPP + Guanine -> PPi + H+ + GMP | cytosol | 2.4.2.7 | KDHFCO_00090 or KDHFCO_03220 or KDHFCO_05205 or KDHFCO_07060 | -
rxn01548_c0: guanosine:phosphate alpha-D-ribosyltransferase | Phosphate + Guanosine <-> Ribose 1-phosphate + Guanine | cytosol | 2.4.2.1 | KDHFCO_08290 | -
rxn01358_c0: inosine:phosphate alpha-D-ribosyltransferase | Phosphate + Inosine <-> Ribose 1-phosphate + HYXN | cytosol | 2.4.2.1 | KDHFCO_08290 | -
rxn01985_c0: Deoxyinosine:orthophosphate ribosyltransferase | Phosphate + Deoxyinosine <-> HYXN + deoxyribose-1-phosphate | cytosol | 2.4.2.2, 2.4.2.4 | KDHFCO_05560 or KDHFCO_08290 | -
rxn01799_c0: deoxyuridine:orthophosphate 2-deoxy-D-ribosyltransferase | Phosphate + Deoxyuridine <-> Uracil + deoxyribose-1-phosphate | cytosol | 2.4.2.2, 2.4.2.4 | KDHFCO_05560 or KDHFCO_08290 | -
rxn01684_c0: purine-nucleoside:phosphate ribosyltransferase | Phosphate + Nebularine <-> Ribose 1-phosphate + Purine | cytosol | 2.4.2.1 | KDHFCO_08290 | -
rxn01646_c0: N-Ribosylnicotinamide:orthophosphate ribosyltransferase | Phosphate + N-Ribosylnicotinamide -> H+ + Ribose 1-phosphate + Nicotinamide | cytosol | 2.4.2.1 | KDHFCO_08290 | -
rxn01647_c0: Nicotinate D-ribonucleoside:orthophosphate ribosyltransferase | Phosphate + Nicotinate D-ribonucleoside -> H+ + Ribose 1-phosphate + Niacin | cytosol | 2.4.2.1 | KDHFCO_08290 | -
rxn01649_c0: Xanthosine:orthophosphate ribosyltransferase | Phosphate + Xanthosine -> Ribose 1-phosphate + XAN | cytosol | 2.4.2.1 | KDHFCO_08290 | -
rxn03039_c0: 1-(5'-Phosphoribosyl)-5-amino-4-imidazolecarboxamide:pyrophosphate phosphoribosyltransferase | PRPP + 5-Amino-4-imidazolecarboxyamide -> PPi + H+ + AICAR | cytosol | 2.4.2.7 | KDHFCO_03220 | -
rxn12778_c0: adenine phosphoribosyltransferase | PPi + H+ + AICAR <-> PRPP + C04051 | cytosol | 2.4.2.7 | KDHFCO_03220 | -